One subsystem of MegaModel for ASV00033 from 4 GCFs (ModelSEED/ProjectNotebooks), a genome-scale metabolic model of Bifidobacterium adolescentis ATCC 15703: 17 reactions and 5 genes.
The model file names no subsystems; reactions are grouped by the subsystem or pathway that their identifiers have in BiGG, VMH, KEGG or MetaCyc, so a group may be only a fragment of its pathway.

- N-Acetyl-beta-D-mannosaminyl-1,4-N-acetyl-D- glucosaminyldiphosphoundecaprenol + 45 CDPglycerol <=> 45 CMP + 45 H+ + Prenol-45n teichoic acid in the cytosol. CDP-glycerol polyglycerophosphate glycerophosphotransferase, no gene assigned.
- Prenol-45n teichoic acid + 45 D-alanine + 45 ATP => Prenol-45n teichoic acid-alanine substituted + 45 AMP + 45 H2O + 45 Diphosphate in the cytosol. D-alanine-polyphosphoribitol ligase, no gene assigned.
- Peptidoglycan polymer (n-1 subunits) + Prenol-45n teichoic acid-alanine substituted <=> glycerol teichoic acid (n=45), linked, D-ala substituted + Undecaprenyl phosphate in the cytosol. Teichoic acid D-alanine substituted export, encoded by 367928.17.peg.1605 or 367928.17.peg.1125.
- Peptidoglycan polymer (n-1 subunits) + Prenol-45n teichoic acid-glucose substituted <=> glycerol teichoic acid (n=45), linked, glucose substituted + Undecaprenyl phosphate in the cytosol. Teichoic acid glucose substituted export, encoded by 367928.17.peg.1605 or 367928.17.peg.1125.
- Peptidoglycan polymer (n-1 subunits) + Prenol-45n teichoic acid <=> glycerol teichoic acid (n=45), linked, unsubstituted + Undecaprenyl phosphate in the cytosol. Teichoic acid unsubstituted export, encoded by 367928.17.peg.1605 or 367928.17.peg.1125.
- Prenol-45n teichoic acid + 45 UDPglucose <=> Prenol-45n teichoic acid-glucose substituted + 45 H+ + 45 UDP in the cytosol. Polyglycerol-phosphate alpha-glucosyltransferase, no gene assigned.
- Peptidoglycan polymer (n-1 subunits) + H+ + Undecaprenyl-diphospho-N-acetylmuramoyl-(N-acetylglucosamine)-L-ala-D-glu-meso-2,6-diaminopimeloyl-D-ala-D-ala => Peptidoglycan polymer (n subunits) + Undecaprenyl diphosphate + CO2 in the cytosol. Peptidoglycan subunit synthesis, encoded by 367928.17.peg.171 or 367928.17.peg.1440.
- 30 UDP-N-acetyl-D-galactosamine(2-) + H2O + 30 UDPglucose <=> minor teichoic acid (acetylgalactosamine glucose phosphate, n=30) + 30 UDP + 30 UMP in the cytosol. Minor teichoic acid synthesis (n=30), no gene assigned.
- Myristoyllipoteichoic acid (n=24), linked, unsubstituted + 24 UDP-N-acetyl-alpha-D-glucosamine(2-) <=> Myristoyllipoteichoic acid (n=24), linked, N-acetyl-D-glucosamine + 24 H+ + 24 UDP in the cytosol. myristoyl-lipoteichoic acid synthesis (n=24), linked, N-acetylglucosamine substituted (EC 2.7.8.-), encoded by 367928.17.peg.481.
- Palmitoyllipoteichoic acid (n=24), linked, unsubstituted + 24 UDP-N-acetyl-alpha-D-glucosamine(2-) <=> Palmitoyllipoteichoic acid (n=24), linked, N-acetyl-D-glucosamine + 24 H+ + 24 UDP in the cytosol. palmitoyl-lipoteichoic acid synthesis (n=24), linked, N-acetylglucosamine substituted (EC 2.7.8.-), encoded by 367928.17.peg.481.
- Stearoyllipoteichoic acid (n=24), linked, unsubstituted + 24 UDP-N-acetyl-alpha-D-glucosamine(2-) <=> Stearoyllipoteichoic acid (n=24), linked, N-acetyl-D-glucosamine + 24 H+ + 24 UDP in the cytosol. stearoyl-lipoteichoic acid synthesis (n=24), linked, N-acetylglucosamine substituted (EC 2.7.8.-), encoded by 367928.17.peg.481.
- Anteisopentadecanoyllipoteichoic acid (n=24), linked, unsubstituted + 24 UDP-N-acetyl-alpha-D-glucosamine(2-) <=> Anteisopentadecanoyllipoteichoic acid (n=24), linked, N-acetyl-D-glucosamine + 24 H+ + 24 UDP in the cytosol. anteisopentadecanoyl-lipoteichoic acid synthesis (n=24), linked, N-acetylglucosamine substituted (EC 2.7.8.-), encoded by 367928.17.peg.481.
- Anteisoheptadecanoyllipoteichoic acid (n=24), linked, unsubstituted + 24 UDP-N-acetyl-alpha-D-glucosamine(2-) <=> Anteisoheptadecanoyllipoteichoic acid (n=24), linked, N-acetyl-D-glucosamine + 24 H+ + 24 UDP in the cytosol. anteisoheptadecanoyl-lipoteichoic acid synthesis (n=24), linked, N-acetylglucosamine substituted (EC 2.7.8.-), encoded by 367928.17.peg.481.
- Isotetradecanoyllipoteichoic acid (n=24), linked, unsubstituted + 24 UDP-N-acetyl-alpha-D-glucosamine(2-) <=> Isotetradecanoyllipoteichoic acid (n=24), linked, N-acetyl-D-glucosamine + 24 H+ + 24 UDP in the cytosol. isotetradecanoyl-lipoteichoic acid synthesis (n=24), linked, N-acetylglucosamine substituted (EC 2.7.8.-), encoded by 367928.17.peg.481.
- Isopentadecanoyllipoteichoic acid (n=24), linked, unsubstituted + 24 UDP-N-acetyl-alpha-D-glucosamine(2-) <=> Isopentadecanoyllipoteichoic acid (n=24), linked, N-acetyl-D-glucosamine + 24 H+ + 24 UDP in the cytosol. isopentadecanoyl-lipoteichoic acid synthesis (n=24), linked, N-acetylglucosamine substituted (EC 2.7.8.-), encoded by 367928.17.peg.481.
- Isohexadecanoyllipoteichoic acid (n=24), linked, unsubstituted + 24 UDP-N-acetyl-alpha-D-glucosamine(2-) <=> Isohexadecanoyllipoteichoic acid (n=24), linked, N-acetyl-D-glucosamine + 24 H+ + 24 UDP in the cytosol. isohexadecanoyl-lipoteichoic acid synthesis (n=24), linked, N-acetylglucosamine substituted (EC 2.7.8.-), encoded by 367928.17.peg.481.
- Isoheptadecanoyllipoteichoic acid (n=24), linked, unsubstituted + 24 UDP-N-acetyl-alpha-D-glucosamine(2-) <=> Isoheptadecanoyllipoteichoic acid (n=24), linked, N-acetyl-D-glucosamine + 24 H+ + 24 UDP in the cytosol. isoheptadecanoyl-lipoteichoic acid synthesis (n=24), linked, N-acetylglucosamine substituted (EC 2.7.8.-), encoded by 367928.17.peg.481.

Genes: 367928.17.peg.171, 367928.17.peg.1440, 367928.17.peg.481, 367928.17.peg.1605, 367928.17.peg.1125

Subsystem: Cell wall biosynthesis